Cardiolipin Biosynthesis CL(12:0/i-14:0/i-14:0/22:0) (SMP0268129)

Organism: Mus musculus
Category: Metabolite Pathway / Metabolic

Description
Cardiolipin (CL) is an important component of the inner mitochondrial membrane where it constitutes about 20% of the total lipid composition. It is essential for the optimal function of numerous enzymes that are involved in mitochondrial energy metabolism (Wikipedia). Cardiolipin biosynthesis occurs mainly in the mitochondria, but there also exists an alternative synthesis route for CDP-diacylglycerol that takes place in the endoplasmic reticulum. This second route may supplement this pathway. All membrane-localized enzymes are coloured dark green in the image. First, dihydroxyacetone phosphate (or glycerone phosphate) from glycolysis is used by the cytosolic enzyme glycerol-3-phosphate dehydrogenase [NAD(+)] to synthesize sn-glycerol 3-phosphate. Second, the mitochondrial outer membrane enzyme glycerol-3-phosphate acyltransferase esterifies an acyl-group to the sn-1 position of sn-glycerol 3-phosphate to form 1-acyl-sn-glycerol 3-phosphate (lysophosphatidic acid or LPA). Third, the enzyme 1-acyl-sn-glycerol-3-phosphate acyltransferase converts LPA into phosphatidic acid (PA or 1,2-diacyl-sn-glycerol 3-phosphate) by esterifying an acyl-group to the sn-2 position of the glycerol backbone. PA is then transferred to the inner mitochondrial membrane to continue cardiolipin synthesis. Fourth, magnesium-dependent phosphatidate cytidylyltransferase catalyzes the conversion of PA into CDP-diacylglycerol. Fifth, CDP-diacylglycerol--glycerol-3-phosphate 3-phosphatidyltransferase synthesizes phosphatidylglycerophosphate (PGP). Sixth, phosphatidylglycerophosphatase and protein-tyrosine phosphatase dephosphorylates PGP to form phosphatidylglycerol (PG). Last, cardiolipin synthase catalyzes the synthesis of cardiolipin by transferring a phosphatidyl group from a second CDP-diacylglycerol to PG. It requires a divalent metal cation cofactor.

Proteins
Glycerol-3-phosphate dehydrogenase [NAD(+)], cytoplasmic (Gpd1, P13707); Glycerol-3-phosphate dehydrogenase [NAD(+)], cytoplasmic (Gpd1, Q5DTS5); 1-Acyl-sn-glycerol-3-phosphate acyltransferase epsilon (Agpat5, Q9D1E8); 1-acyl-sn-glycerol-3-phosphate acyltransferase epsilon (Agpat5, Q8CGN6); Phosphatidate cytidylyltransferase 2 (Cds2, Q99L43); Phosphatidate cytidylyltransferase 2 (Cds2, Q6NSU1); CDP-diacylglycerol--glycerol-3-phosphate 3-phosphatidyltransferase, mitochondrial (Pgs1, Q8BHF7); CDP-diacylglycerol--glycerol-3-phosphate 3-phosphatidyltransferase, mitochondrial (Pgs1, Q8R4R7); Phosphatidylglycerophosphatase and protein-tyrosine phosphatase 1 (Ptpmt1, Q66GT5); Phosphatidylglycerophosphatase and protein-tyrosine phosphatase 1 (Ptpmt1, Q9D622); Glycerol-3-phosphate acyltransferase; Cardiolipin synthase

Genes in the diagram
Gpam, Crls1

Metabolites
Coenzyme A; Cytidine monophosphate; Cytidine triphosphate; Dihydroxyacetone phosphate; Glycerol 3-phosphate; Hydrogen Ion; Isotetradecanoyl-CoA; Lauroyl-CoA; LysoPA(12:0/0:0); NAD; NADH; PG(16:0/16:0); Phosphate; Pyrophosphate; Water

Reactions among these elements
1. Dihydroxyacetone phosphate + NADH => Glycerol 3-phosphate + NAD; catalyst: Glycerol-3-phosphate dehydrogenase [NAD(+)], cytoplasmic (Gpd1)
2. Lauroyl-CoA + Glycerol 3-phosphate => Coenzyme A + LysoPA(12:0/0:0); catalyst: Glycerol-3-phosphate acyltransferase (Gpam), glycerol-3-phosphate acyltransferase

References
PMID 3027100, PMID 3755721, PMID 3015943, PMID 1721057, PMID 16682971, PMID 16141072